Model Exported from COBRA Toolbox (arendma/COMMIT): Starch metabolism
Organism: Chlamydomonas reinhardtii
6 reactions and 30 genes.

reaction | equation | compartment | EC | gene rule | PMID
GLPThi: glucose-1-phosphate adenylyltransferase (chloroplast) | ATP + D-Glucose 1-phosphate => ADPglucose + Diphosphate | chloroplast | 2.7.7.27 | (Cre13.g567950.t1.2 and Cre03.g188250.t1.2) or (Cre07.g331300.t1.2 and Cre03.g188250.t1.2) or (Cre16.g683450.t1.2 and Cre03.g188250.t1.2) | -
STARCH300S: starch synthase (300 glc units) (chloroplast) | 300 ADPglucose + H2O => 300 ADP + 300 H+ + starch n=300 repeat units (80 repeat units amylose, 220 repeat units amylopectin, corresponds to maize starch) | chloroplast | - | (Cre06.g289850.t1.1 and Cre12.g521700.t1.2) or (Cre06.g270100.t1.1 and Cre12.g521700.t1.2) or (Cre10.g444700.t1.1 and Cre12.g521700.t1.2) or (Cre06.g289850.t1.1 and Cre03.g185250.t1.2) or (Cre06.g270100.t1.1 and Cre03.g185250.t1.2) or (Cre10.g444700.t1.1 and Cre03.g185250.t1.2) or (Cre06.g289850.t1.1 and Cre16.g665800.t1.2) or (Cre06.g270100.t1.1 and Cre16.g665800.t1.2) or (Cre10.g444700.t1.1 and Cre16.g665800.t1.2) or (Cre06.g289850.t1.1 and Cre16.g663850.t1.1) or (Cre06.g270100.t1.1 and Cre16.g663850.t1.1) or (Cre10.g444700.t1.1 and Cre16.g663850.t1.1) or (Cre06.g289850.t1.1 and Cre06.g282000.t1.1) or (Cre06.g270100.t1.1 and Cre06.g282000.t1.1) or (Cre10.g444700.t1.1 and Cre06.g282000.t1.1) or (Cre06.g289850.t1.1 and Cre06.g282000.t2.1) or (Cre06.g270100.t1.1 and Cre06.g282000.t2.1) or (Cre10.g444700.t1.1 and Cre06.g282000.t2.1) or (Cre06.g289850.t1.1 and Cre13.g579598.t1.1) or (Cre06.g270100.t1.1 and Cre13.g579598.t1.1) or (Cre10.g444700.t1.1 and Cre13.g579598.t1.1) or (Cre06.g289850.t1.1 and Cre13.g579598.t2.1) or (Cre06.g270100.t1.1 and Cre13.g579598.t2.1) or (Cre10.g444700.t1.1 and Cre13.g579598.t2.1) or (Cre06.g289850.t1.1 and Cre13.g579582.t1.1) or (Cre06.g270100.t1.1 and Cre13.g579582.t1.1) or (Cre10.g444700.t1.1 and Cre13.g579582.t1.1) or (Cre06.g289850.t1.1 and Cre04.g215150.t1.2) or (Cre06.g270100.t1.1 and Cre04.g215150.t1.2) or (Cre10.g444700.t1.1 and Cre04.g215150.t1.2) or (Cre06.g289850.t1.1 and Cre04.g215150.t2.1) or (Cre06.g270100.t1.1 and Cre04.g215150.t2.1) or (Cre10.g444700.t1.1 and Cre04.g215150.t2.1) | -
STARCH300DEGR2A: degradation of starch300 by phosphorylase, amylase, dextrinase, maltase (chloroplast), 1:5 glc-A:g1p (dark-dep rxn) | 49 H2O + 250 Phosphate + starch n=300 repeat units (80 repeat units amylose, 220 repeat units amylopectin, corresponds to maize starch) => 250 D-Glucose 1-phosphate + 50 alpha-D-glucose | chloroplast | - | (Cre03.g194700.t1.1 and Cre07.g336950.t1.1 and Cre11.g476650.t1.1 and Cre08.g385500.t1.2 and Cre06.g307150.t1.1) or (Cre03.g194700.t1.1 and Cre12.g552200.t1.2 and Cre11.g476650.t1.1 and Cre08.g385500.t1.2 and Cre06.g307150.t1.1) or (Cre03.g194700.t1.1 and Cre07.g336950.t1.1 and Cre03.g207713.t1.1 and Cre08.g385500.t1.2 and Cre06.g307150.t1.1) or (Cre03.g194700.t1.1 and Cre12.g552200.t1.2 and Cre03.g207713.t1.1 and Cre08.g385500.t1.2 and Cre06.g307150.t1.1) or (Cre03.g194700.t1.1 and Cre07.g336950.t1.1 and Cre11.g476650.t1.1 and Cre08.g385500.t2.1 and Cre06.g307150.t1.1) or (Cre03.g194700.t1.1 and Cre12.g552200.t1.2 and Cre11.g476650.t1.1 and Cre08.g385500.t2.1 and Cre06.g307150.t1.1) or (Cre03.g194700.t1.1 and Cre07.g336950.t1.1 and Cre03.g207713.t1.1 and Cre08.g385500.t2.1 and Cre06.g307150.t1.1) or (Cre03.g194700.t1.1 and Cre12.g552200.t1.2 and Cre03.g207713.t1.1 and Cre08.g385500.t2.1 and Cre06.g307150.t1.1) or (Cre03.g194700.t1.1 and Cre07.g336950.t1.1 and Cre11.g476650.t1.1 and Cre08.g362450.t1.2 and Cre06.g307150.t1.1) or (Cre03.g194700.t1.1 and Cre12.g552200.t1.2 and Cre11.g476650.t1.1 and Cre08.g362450.t1.2 and Cre06.g307150.t1.1) or (Cre03.g194700.t1.1 and Cre07.g336950.t1.1 and Cre03.g207713.t1.1 and Cre08.g362450.t1.2 and Cre06.g307150.t1.1) or (Cre03.g194700.t1.1 and Cre12.g552200.t1.2 and Cre03.g207713.t1.1 and Cre08.g362450.t1.2 and Cre06.g307150.t1.1) or (Cre03.g194700.t1.1 and Cre07.g336950.t1.1 and Cre11.g476650.t1.1 and Cre08.g384750.t1.1 and Cre06.g307150.t1.1) or (Cre03.g194700.t1.1 and Cre12.g552200.t1.2 and Cre11.g476650.t1.1 and Cre08.g384750.t1.1 and Cre06.g307150.t1.1) or (Cre03.g194700.t1.1 and Cre07.g336950.t1.1 and Cre03.g207713.t1.1 and Cre08.g384750.t1.1 and Cre06.g307150.t1.1) or (Cre03.g194700.t1.1 and Cre12.g552200.t1.2 and Cre03.g207713.t1.1 and Cre08.g384750.t1.1 and Cre06.g307150.t1.1) or (Cre03.g194700.t1.1 and Cre07.g336950.t1.1 and Cre11.g476650.t1.1 and Cre08.g385500.t1.2 and Cre06.g270350.t1.1) or (Cre03.g194700.t1.1 and Cre12.g552200.t1.2 and Cre11.g476650.t1.1 and Cre08.g385500.t1.2 and Cre06.g270350.t1.1) or (Cre03.g194700.t1.1 and Cre07.g336950.t1.1 and Cre03.g207713.t1.1 and Cre08.g385500.t1.2 and Cre06.g270350.t1.1) or (Cre03.g194700.t1.1 and Cre12.g552200.t1.2 and Cre03.g207713.t1.1 and Cre08.g385500.t1.2 and Cre06.g270350.t1.1) or (Cre03.g194700.t1.1 and Cre07.g336950.t1.1 and Cre11.g476650.t1.1 and Cre08.g385500.t2.1 and Cre06.g270350.t1.1) or (Cre03.g194700.t1.1 and Cre12.g552200.t1.2 and Cre11.g476650.t1.1 and Cre08.g385500.t2.1 and Cre06.g270350.t1.1) or (Cre03.g194700.t1.1 and Cre07.g336950.t1.1 and Cre03.g207713.t1.1 and Cre08.g385500.t2.1 and Cre06.g270350.t1.1) or (Cre03.g194700.t1.1 and Cre12.g552200.t1.2 and Cre03.g207713.t1.1 and Cre08.g385500.t2.1 and Cre06.g270350.t1.1) or (Cre03.g194700.t1.1 and Cre07.g336950.t1.1 and Cre11.g476650.t1.1 and Cre08.g362450.t1.2 and Cre06.g270350.t1.1) or (Cre03.g194700.t1.1 and Cre12.g552200.t1.2 and Cre11.g476650.t1.1 and Cre08.g362450.t1.2 and Cre06.g270350.t1.1) or (Cre03.g194700.t1.1 and Cre07.g336950.t1.1 and Cre03.g207713.t1.1 and Cre08.g362450.t1.2 and Cre06.g270350.t1.1) or (Cre03.g194700.t1.1 and Cre12.g552200.t1.2 and Cre03.g207713.t1.1 and Cre08.g362450.t1.2 and Cre06.g270350.t1.1) or (Cre03.g194700.t1.1 and Cre07.g336950.t1.1 and Cre11.g476650.t1.1 and Cre08.g384750.t1.1 and Cre06.g270350.t1.1) or (Cre03.g194700.t1.1 and Cre12.g552200.t1.2 and Cre11.g476650.t1.1 and Cre08.g384750.t1.1 and Cre06.g270350.t1.1) or (Cre03.g194700.t1.1 and Cre07.g336950.t1.1 and Cre03.g207713.t1.1 and Cre08.g384750.t1.1 and Cre06.g270350.t1.1) or (Cre03.g194700.t1.1 and Cre12.g552200.t1.2 and Cre03.g207713.t1.1 and Cre08.g384750.t1.1 and Cre06.g270350.t1.1) or (Cre03.g194700.t1.1 and Cre07.g336950.t1.1 and Cre11.g476650.t1.1 and Cre08.g385500.t1.2 and Cre01.g044100.t1.2) or (Cre03.g194700.t1.1 and Cre12.g552200.t1.2 and Cre11.g476650.t1.1 and Cre08.g385500.t1.2 and Cre01.g044100.t1.2) or (Cre03.g194700.t1.1 and Cre07.g336950.t1.1 and Cre03.g207713.t1.1 and Cre08.g385500.t1.2 and Cre01.g044100.t1.2) or (Cre03.g194700.t1.1 and Cre12.g552200.t1.2 and Cre03.g207713.t1.1 and Cre08.g385500.t1.2 and Cre01.g044100.t1.2) or (Cre03.g194700.t1.1 and Cre07.g336950.t1.1 and Cre11.g476650.t1.1 and Cre08.g385500.t2.1 and Cre01.g044100.t1.2) or (Cre03.g194700.t1.1 and Cre12.g552200.t1.2 and Cre11.g476650.t1.1 and Cre08.g385500.t2.1 and Cre01.g044100.t1.2) or (Cre03.g194700.t1.1 and Cre07.g336950.t1.1 and Cre03.g207713.t1.1 and Cre08.g385500.t2.1 and Cre01.g044100.t1.2) or (Cre03.g194700.t1.1 and Cre12.g552200.t1.2 and Cre03.g207713.t1.1 and Cre08.g385500.t2.1 and Cre01.g044100.t1.2) or (Cre03.g194700.t1.1 and Cre07.g336950.t1.1 and Cre11.g476650.t1.1 and Cre08.g362450.t1.2 and Cre01.g044100.t1.2) or (Cre03.g194700.t1.1 and Cre12.g552200.t1.2 and Cre11.g476650.t1.1 and Cre08.g362450.t1.2 and Cre01.g044100.t1.2) or (Cre03.g194700.t1.1 and Cre07.g336950.t1.1 and Cre03.g207713.t1.1 and Cre08.g362450.t1.2 and Cre01.g044100.t1.2) or (Cre03.g194700.t1.1 and Cre12.g552200.t1.2 and Cre03.g207713.t1.1 and Cre08.g362450.t1.2 and Cre01.g044100.t1.2) or (Cre03.g194700.t1.1 and Cre07.g336950.t1.1 and Cre11.g476650.t1.1 and Cre08.g384750.t1.1 and Cre01.g044100.t1.2) or (Cre03.g194700.t1.1 and Cre12.g552200.t1.2 and Cre11.g476650.t1.1 and Cre08.g384750.t1.1 and Cre01.g044100.t1.2) or (Cre03.g194700.t1.1 and Cre07.g336950.t1.1 and Cre03.g207713.t1.1 and Cre08.g384750.t1.1 and Cre01.g044100.t1.2) or (Cre03.g194700.t1.1 and Cre12.g552200.t1.2 and Cre03.g207713.t1.1 and Cre08.g384750.t1.1 and Cre01.g044100.t1.2) | - Closed in the default model.
STARCH300DEGR2B: degradation of starch300 by phosphorylase, amylase, dextrinase, maltase (chloroplast), 1:5 glc-B:g1p (dark-dep rxn) | 49 H2O + 250 Phosphate + starch n=300 repeat units (80 repeat units amylose, 220 repeat units amylopectin, corresponds to maize starch) => 250 D-Glucose 1-phosphate + 50 beta-D-glucose | chloroplast | - | (Cre03.g194700.t1.1 and Cre07.g336950.t1.1 and Cre11.g476650.t1.1 and Cre08.g385500.t1.2 and Cre06.g307150.t1.1) or (Cre03.g194700.t1.1 and Cre12.g552200.t1.2 and Cre11.g476650.t1.1 and Cre08.g385500.t1.2 and Cre06.g307150.t1.1) or (Cre03.g194700.t1.1 and Cre07.g336950.t1.1 and Cre03.g207713.t1.1 and Cre08.g385500.t1.2 and Cre06.g307150.t1.1) or (Cre03.g194700.t1.1 and Cre12.g552200.t1.2 and Cre03.g207713.t1.1 and Cre08.g385500.t1.2 and Cre06.g307150.t1.1) or (Cre03.g194700.t1.1 and Cre07.g336950.t1.1 and Cre11.g476650.t1.1 and Cre08.g385500.t2.1 and Cre06.g307150.t1.1) or (Cre03.g194700.t1.1 and Cre12.g552200.t1.2 and Cre11.g476650.t1.1 and Cre08.g385500.t2.1 and Cre06.g307150.t1.1) or (Cre03.g194700.t1.1 and Cre07.g336950.t1.1 and Cre03.g207713.t1.1 and Cre08.g385500.t2.1 and Cre06.g307150.t1.1) or (Cre03.g194700.t1.1 and Cre12.g552200.t1.2 and Cre03.g207713.t1.1 and Cre08.g385500.t2.1 and Cre06.g307150.t1.1) or (Cre03.g194700.t1.1 and Cre07.g336950.t1.1 and Cre11.g476650.t1.1 and Cre08.g362450.t1.2 and Cre06.g307150.t1.1) or (Cre03.g194700.t1.1 and Cre12.g552200.t1.2 and Cre11.g476650.t1.1 and Cre08.g362450.t1.2 and Cre06.g307150.t1.1) or (Cre03.g194700.t1.1 and Cre07.g336950.t1.1 and Cre03.g207713.t1.1 and Cre08.g362450.t1.2 and Cre06.g307150.t1.1) or (Cre03.g194700.t1.1 and Cre12.g552200.t1.2 and Cre03.g207713.t1.1 and Cre08.g362450.t1.2 and Cre06.g307150.t1.1) or (Cre03.g194700.t1.1 and Cre07.g336950.t1.1 and Cre11.g476650.t1.1 and Cre08.g384750.t1.1 and Cre06.g307150.t1.1) or (Cre03.g194700.t1.1 and Cre12.g552200.t1.2 and Cre11.g476650.t1.1 and Cre08.g384750.t1.1 and Cre06.g307150.t1.1) or (Cre03.g194700.t1.1 and Cre07.g336950.t1.1 and Cre03.g207713.t1.1 and Cre08.g384750.t1.1 and Cre06.g307150.t1.1) or (Cre03.g194700.t1.1 and Cre12.g552200.t1.2 and Cre03.g207713.t1.1 and Cre08.g384750.t1.1 and Cre06.g307150.t1.1) or (Cre03.g194700.t1.1 and Cre07.g336950.t1.1 and Cre11.g476650.t1.1 and Cre08.g385500.t1.2 and Cre06.g270350.t1.1) or (Cre03.g194700.t1.1 and Cre12.g552200.t1.2 and Cre11.g476650.t1.1 and Cre08.g385500.t1.2 and Cre06.g270350.t1.1) or (Cre03.g194700.t1.1 and Cre07.g336950.t1.1 and Cre03.g207713.t1.1 and Cre08.g385500.t1.2 and Cre06.g270350.t1.1) or (Cre03.g194700.t1.1 and Cre12.g552200.t1.2 and Cre03.g207713.t1.1 and Cre08.g385500.t1.2 and Cre06.g270350.t1.1) or (Cre03.g194700.t1.1 and Cre07.g336950.t1.1 and Cre11.g476650.t1.1 and Cre08.g385500.t2.1 and Cre06.g270350.t1.1) or (Cre03.g194700.t1.1 and Cre12.g552200.t1.2 and Cre11.g476650.t1.1 and Cre08.g385500.t2.1 and Cre06.g270350.t1.1) or (Cre03.g194700.t1.1 and Cre07.g336950.t1.1 and Cre03.g207713.t1.1 and Cre08.g385500.t2.1 and Cre06.g270350.t1.1) or (Cre03.g194700.t1.1 and Cre12.g552200.t1.2 and Cre03.g207713.t1.1 and Cre08.g385500.t2.1 and Cre06.g270350.t1.1) or (Cre03.g194700.t1.1 and Cre07.g336950.t1.1 and Cre11.g476650.t1.1 and Cre08.g362450.t1.2 and Cre06.g270350.t1.1) or (Cre03.g194700.t1.1 and Cre12.g552200.t1.2 and Cre11.g476650.t1.1 and Cre08.g362450.t1.2 and Cre06.g270350.t1.1) or (Cre03.g194700.t1.1 and Cre07.g336950.t1.1 and Cre03.g207713.t1.1 and Cre08.g362450.t1.2 and Cre06.g270350.t1.1) or (Cre03.g194700.t1.1 and Cre12.g552200.t1.2 and Cre03.g207713.t1.1 and Cre08.g362450.t1.2 and Cre06.g270350.t1.1) or (Cre03.g194700.t1.1 and Cre07.g336950.t1.1 and Cre11.g476650.t1.1 and Cre08.g384750.t1.1 and Cre06.g270350.t1.1) or (Cre03.g194700.t1.1 and Cre12.g552200.t1.2 and Cre11.g476650.t1.1 and Cre08.g384750.t1.1 and Cre06.g270350.t1.1) or (Cre03.g194700.t1.1 and Cre07.g336950.t1.1 and Cre03.g207713.t1.1 and Cre08.g384750.t1.1 and Cre06.g270350.t1.1) or (Cre03.g194700.t1.1 and Cre12.g552200.t1.2 and Cre03.g207713.t1.1 and Cre08.g384750.t1.1 and Cre06.g270350.t1.1) or (Cre03.g194700.t1.1 and Cre07.g336950.t1.1 and Cre11.g476650.t1.1 and Cre08.g385500.t1.2 and Cre01.g044100.t1.2) or (Cre03.g194700.t1.1 and Cre12.g552200.t1.2 and Cre11.g476650.t1.1 and Cre08.g385500.t1.2 and Cre01.g044100.t1.2) or (Cre03.g194700.t1.1 and Cre07.g336950.t1.1 and Cre03.g207713.t1.1 and Cre08.g385500.t1.2 and Cre01.g044100.t1.2) or (Cre03.g194700.t1.1 and Cre12.g552200.t1.2 and Cre03.g207713.t1.1 and Cre08.g385500.t1.2 and Cre01.g044100.t1.2) or (Cre03.g194700.t1.1 and Cre07.g336950.t1.1 and Cre11.g476650.t1.1 and Cre08.g385500.t2.1 and Cre01.g044100.t1.2) or (Cre03.g194700.t1.1 and Cre12.g552200.t1.2 and Cre11.g476650.t1.1 and Cre08.g385500.t2.1 and Cre01.g044100.t1.2) or (Cre03.g194700.t1.1 and Cre07.g336950.t1.1 and Cre03.g207713.t1.1 and Cre08.g385500.t2.1 and Cre01.g044100.t1.2) or (Cre03.g194700.t1.1 and Cre12.g552200.t1.2 and Cre03.g207713.t1.1 and Cre08.g385500.t2.1 and Cre01.g044100.t1.2) or (Cre03.g194700.t1.1 and Cre07.g336950.t1.1 and Cre11.g476650.t1.1 and Cre08.g362450.t1.2 and Cre01.g044100.t1.2) or (Cre03.g194700.t1.1 and Cre12.g552200.t1.2 and Cre11.g476650.t1.1 and Cre08.g362450.t1.2 and Cre01.g044100.t1.2) or (Cre03.g194700.t1.1 and Cre07.g336950.t1.1 and Cre03.g207713.t1.1 and Cre08.g362450.t1.2 and Cre01.g044100.t1.2) or (Cre03.g194700.t1.1 and Cre12.g552200.t1.2 and Cre03.g207713.t1.1 and Cre08.g362450.t1.2 and Cre01.g044100.t1.2) or (Cre03.g194700.t1.1 and Cre07.g336950.t1.1 and Cre11.g476650.t1.1 and Cre08.g384750.t1.1 and Cre01.g044100.t1.2) or (Cre03.g194700.t1.1 and Cre12.g552200.t1.2 and Cre11.g476650.t1.1 and Cre08.g384750.t1.1 and Cre01.g044100.t1.2) or (Cre03.g194700.t1.1 and Cre07.g336950.t1.1 and Cre03.g207713.t1.1 and Cre08.g384750.t1.1 and Cre01.g044100.t1.2) or (Cre03.g194700.t1.1 and Cre12.g552200.t1.2 and Cre03.g207713.t1.1 and Cre08.g384750.t1.1 and Cre01.g044100.t1.2) | - Closed in the default model.
STARCH300DEGRA: degradation of starch300 by phosphorylase, amylase, dextrinase, maltase (chloroplast), 1:3 glc-A:g1p (light-dep rxn) | 74 H2O + 225 Phosphate + starch n=300 repeat units (80 repeat units amylose, 220 repeat units amylopectin, corresponds to maize starch) => 225 D-Glucose 1-phosphate + 75 alpha-D-glucose | chloroplast | - | (Cre03.g194700.t1.1 and Cre07.g336950.t1.1 and Cre11.g476650.t1.1 and Cre08.g385500.t1.2 and Cre06.g307150.t1.1) or (Cre03.g194700.t1.1 and Cre12.g552200.t1.2 and Cre11.g476650.t1.1 and Cre08.g385500.t1.2 and Cre06.g307150.t1.1) or (Cre03.g194700.t1.1 and Cre07.g336950.t1.1 and Cre03.g207713.t1.1 and Cre08.g385500.t1.2 and Cre06.g307150.t1.1) or (Cre03.g194700.t1.1 and Cre12.g552200.t1.2 and Cre03.g207713.t1.1 and Cre08.g385500.t1.2 and Cre06.g307150.t1.1) or (Cre03.g194700.t1.1 and Cre07.g336950.t1.1 and Cre11.g476650.t1.1 and Cre08.g385500.t2.1 and Cre06.g307150.t1.1) or (Cre03.g194700.t1.1 and Cre12.g552200.t1.2 and Cre11.g476650.t1.1 and Cre08.g385500.t2.1 and Cre06.g307150.t1.1) or (Cre03.g194700.t1.1 and Cre07.g336950.t1.1 and Cre03.g207713.t1.1 and Cre08.g385500.t2.1 and Cre06.g307150.t1.1) or (Cre03.g194700.t1.1 and Cre12.g552200.t1.2 and Cre03.g207713.t1.1 and Cre08.g385500.t2.1 and Cre06.g307150.t1.1) or (Cre03.g194700.t1.1 and Cre07.g336950.t1.1 and Cre11.g476650.t1.1 and Cre08.g362450.t1.2 and Cre06.g307150.t1.1) or (Cre03.g194700.t1.1 and Cre12.g552200.t1.2 and Cre11.g476650.t1.1 and Cre08.g362450.t1.2 and Cre06.g307150.t1.1) or (Cre03.g194700.t1.1 and Cre07.g336950.t1.1 and Cre03.g207713.t1.1 and Cre08.g362450.t1.2 and Cre06.g307150.t1.1) or (Cre03.g194700.t1.1 and Cre12.g552200.t1.2 and Cre03.g207713.t1.1 and Cre08.g362450.t1.2 and Cre06.g307150.t1.1) or (Cre03.g194700.t1.1 and Cre07.g336950.t1.1 and Cre11.g476650.t1.1 and Cre08.g384750.t1.1 and Cre06.g307150.t1.1) or (Cre03.g194700.t1.1 and Cre12.g552200.t1.2 and Cre11.g476650.t1.1 and Cre08.g384750.t1.1 and Cre06.g307150.t1.1) or (Cre03.g194700.t1.1 and Cre07.g336950.t1.1 and Cre03.g207713.t1.1 and Cre08.g384750.t1.1 and Cre06.g307150.t1.1) or (Cre03.g194700.t1.1 and Cre12.g552200.t1.2 and Cre03.g207713.t1.1 and Cre08.g384750.t1.1 and Cre06.g307150.t1.1) or (Cre03.g194700.t1.1 and Cre07.g336950.t1.1 and Cre11.g476650.t1.1 and Cre08.g385500.t1.2 and Cre06.g270350.t1.1) or (Cre03.g194700.t1.1 and Cre12.g552200.t1.2 and Cre11.g476650.t1.1 and Cre08.g385500.t1.2 and Cre06.g270350.t1.1) or (Cre03.g194700.t1.1 and Cre07.g336950.t1.1 and Cre03.g207713.t1.1 and Cre08.g385500.t1.2 and Cre06.g270350.t1.1) or (Cre03.g194700.t1.1 and Cre12.g552200.t1.2 and Cre03.g207713.t1.1 and Cre08.g385500.t1.2 and Cre06.g270350.t1.1) or (Cre03.g194700.t1.1 and Cre07.g336950.t1.1 and Cre11.g476650.t1.1 and Cre08.g385500.t2.1 and Cre06.g270350.t1.1) or (Cre03.g194700.t1.1 and Cre12.g552200.t1.2 and Cre11.g476650.t1.1 and Cre08.g385500.t2.1 and Cre06.g270350.t1.1) or (Cre03.g194700.t1.1 and Cre07.g336950.t1.1 and Cre03.g207713.t1.1 and Cre08.g385500.t2.1 and Cre06.g270350.t1.1) or (Cre03.g194700.t1.1 and Cre12.g552200.t1.2 and Cre03.g207713.t1.1 and Cre08.g385500.t2.1 and Cre06.g270350.t1.1) or (Cre03.g194700.t1.1 and Cre07.g336950.t1.1 and Cre11.g476650.t1.1 and Cre08.g362450.t1.2 and Cre06.g270350.t1.1) or (Cre03.g194700.t1.1 and Cre12.g552200.t1.2 and Cre11.g476650.t1.1 and Cre08.g362450.t1.2 and Cre06.g270350.t1.1) or (Cre03.g194700.t1.1 and Cre07.g336950.t1.1 and Cre03.g207713.t1.1 and Cre08.g362450.t1.2 and Cre06.g270350.t1.1) or (Cre03.g194700.t1.1 and Cre12.g552200.t1.2 and Cre03.g207713.t1.1 and Cre08.g362450.t1.2 and Cre06.g270350.t1.1) or (Cre03.g194700.t1.1 and Cre07.g336950.t1.1 and Cre11.g476650.t1.1 and Cre08.g384750.t1.1 and Cre06.g270350.t1.1) or (Cre03.g194700.t1.1 and Cre12.g552200.t1.2 and Cre11.g476650.t1.1 and Cre08.g384750.t1.1 and Cre06.g270350.t1.1) or (Cre03.g194700.t1.1 and Cre07.g336950.t1.1 and Cre03.g207713.t1.1 and Cre08.g384750.t1.1 and Cre06.g270350.t1.1) or (Cre03.g194700.t1.1 and Cre12.g552200.t1.2 and Cre03.g207713.t1.1 and Cre08.g384750.t1.1 and Cre06.g270350.t1.1) or (Cre03.g194700.t1.1 and Cre07.g336950.t1.1 and Cre11.g476650.t1.1 and Cre08.g385500.t1.2 and Cre01.g044100.t1.2) or (Cre03.g194700.t1.1 and Cre12.g552200.t1.2 and Cre11.g476650.t1.1 and Cre08.g385500.t1.2 and Cre01.g044100.t1.2) or (Cre03.g194700.t1.1 and Cre07.g336950.t1.1 and Cre03.g207713.t1.1 and Cre08.g385500.t1.2 and Cre01.g044100.t1.2) or (Cre03.g194700.t1.1 and Cre12.g552200.t1.2 and Cre03.g207713.t1.1 and Cre08.g385500.t1.2 and Cre01.g044100.t1.2) or (Cre03.g194700.t1.1 and Cre07.g336950.t1.1 and Cre11.g476650.t1.1 and Cre08.g385500.t2.1 and Cre01.g044100.t1.2) or (Cre03.g194700.t1.1 and Cre12.g552200.t1.2 and Cre11.g476650.t1.1 and Cre08.g385500.t2.1 and Cre01.g044100.t1.2) or (Cre03.g194700.t1.1 and Cre07.g336950.t1.1 and Cre03.g207713.t1.1 and Cre08.g385500.t2.1 and Cre01.g044100.t1.2) or (Cre03.g194700.t1.1 and Cre12.g552200.t1.2 and Cre03.g207713.t1.1 and Cre08.g385500.t2.1 and Cre01.g044100.t1.2) or (Cre03.g194700.t1.1 and Cre07.g336950.t1.1 and Cre11.g476650.t1.1 and Cre08.g362450.t1.2 and Cre01.g044100.t1.2) or (Cre03.g194700.t1.1 and Cre12.g552200.t1.2 and Cre11.g476650.t1.1 and Cre08.g362450.t1.2 and Cre01.g044100.t1.2) or (Cre03.g194700.t1.1 and Cre07.g336950.t1.1 and Cre03.g207713.t1.1 and Cre08.g362450.t1.2 and Cre01.g044100.t1.2) or (Cre03.g194700.t1.1 and Cre12.g552200.t1.2 and Cre03.g207713.t1.1 and Cre08.g362450.t1.2 and Cre01.g044100.t1.2) or (Cre03.g194700.t1.1 and Cre07.g336950.t1.1 and Cre11.g476650.t1.1 and Cre08.g384750.t1.1 and Cre01.g044100.t1.2) or (Cre03.g194700.t1.1 and Cre12.g552200.t1.2 and Cre11.g476650.t1.1 and Cre08.g384750.t1.1 and Cre01.g044100.t1.2) or (Cre03.g194700.t1.1 and Cre07.g336950.t1.1 and Cre03.g207713.t1.1 and Cre08.g384750.t1.1 and Cre01.g044100.t1.2) or (Cre03.g194700.t1.1 and Cre12.g552200.t1.2 and Cre03.g207713.t1.1 and Cre08.g384750.t1.1 and Cre01.g044100.t1.2) | -
STARCH300DEGRB: degradation of starch300 by phosphorylase, amylase, dextrinase, maltase (chloroplast), 1:3 glc-B:g1p (light-dep rxn) | 74 H2O + 225 Phosphate + starch n=300 repeat units (80 repeat units amylose, 220 repeat units amylopectin, corresponds to maize starch) => 225 D-Glucose 1-phosphate + 75 beta-D-glucose | chloroplast | - | (Cre03.g194700.t1.1 and Cre07.g336950.t1.1 and Cre11.g476650.t1.1 and Cre08.g385500.t1.2 and Cre06.g307150.t1.1) or (Cre03.g194700.t1.1 and Cre12.g552200.t1.2 and Cre11.g476650.t1.1 and Cre08.g385500.t1.2 and Cre06.g307150.t1.1) or (Cre03.g194700.t1.1 and Cre07.g336950.t1.1 and Cre03.g207713.t1.1 and Cre08.g385500.t1.2 and Cre06.g307150.t1.1) or (Cre03.g194700.t1.1 and Cre12.g552200.t1.2 and Cre03.g207713.t1.1 and Cre08.g385500.t1.2 and Cre06.g307150.t1.1) or (Cre03.g194700.t1.1 and Cre07.g336950.t1.1 and Cre11.g476650.t1.1 and Cre08.g385500.t2.1 and Cre06.g307150.t1.1) or (Cre03.g194700.t1.1 and Cre12.g552200.t1.2 and Cre11.g476650.t1.1 and Cre08.g385500.t2.1 and Cre06.g307150.t1.1) or (Cre03.g194700.t1.1 and Cre07.g336950.t1.1 and Cre03.g207713.t1.1 and Cre08.g385500.t2.1 and Cre06.g307150.t1.1) or (Cre03.g194700.t1.1 and Cre12.g552200.t1.2 and Cre03.g207713.t1.1 and Cre08.g385500.t2.1 and Cre06.g307150.t1.1) or (Cre03.g194700.t1.1 and Cre07.g336950.t1.1 and Cre11.g476650.t1.1 and Cre08.g362450.t1.2 and Cre06.g307150.t1.1) or (Cre03.g194700.t1.1 and Cre12.g552200.t1.2 and Cre11.g476650.t1.1 and Cre08.g362450.t1.2 and Cre06.g307150.t1.1) or (Cre03.g194700.t1.1 and Cre07.g336950.t1.1 and Cre03.g207713.t1.1 and Cre08.g362450.t1.2 and Cre06.g307150.t1.1) or (Cre03.g194700.t1.1 and Cre12.g552200.t1.2 and Cre03.g207713.t1.1 and Cre08.g362450.t1.2 and Cre06.g307150.t1.1) or (Cre03.g194700.t1.1 and Cre07.g336950.t1.1 and Cre11.g476650.t1.1 and Cre08.g384750.t1.1 and Cre06.g307150.t1.1) or (Cre03.g194700.t1.1 and Cre12.g552200.t1.2 and Cre11.g476650.t1.1 and Cre08.g384750.t1.1 and Cre06.g307150.t1.1) or (Cre03.g194700.t1.1 and Cre07.g336950.t1.1 and Cre03.g207713.t1.1 and Cre08.g384750.t1.1 and Cre06.g307150.t1.1) or (Cre03.g194700.t1.1 and Cre12.g552200.t1.2 and Cre03.g207713.t1.1 and Cre08.g384750.t1.1 and Cre06.g307150.t1.1) or (Cre03.g194700.t1.1 and Cre07.g336950.t1.1 and Cre11.g476650.t1.1 and Cre08.g385500.t1.2 and Cre06.g270350.t1.1) or (Cre03.g194700.t1.1 and Cre12.g552200.t1.2 and Cre11.g476650.t1.1 and Cre08.g385500.t1.2 and Cre06.g270350.t1.1) or (Cre03.g194700.t1.1 and Cre07.g336950.t1.1 and Cre03.g207713.t1.1 and Cre08.g385500.t1.2 and Cre06.g270350.t1.1) or (Cre03.g194700.t1.1 and Cre12.g552200.t1.2 and Cre03.g207713.t1.1 and Cre08.g385500.t1.2 and Cre06.g270350.t1.1) or (Cre03.g194700.t1.1 and Cre07.g336950.t1.1 and Cre11.g476650.t1.1 and Cre08.g385500.t2.1 and Cre06.g270350.t1.1) or (Cre03.g194700.t1.1 and Cre12.g552200.t1.2 and Cre11.g476650.t1.1 and Cre08.g385500.t2.1 and Cre06.g270350.t1.1) or (Cre03.g194700.t1.1 and Cre07.g336950.t1.1 and Cre03.g207713.t1.1 and Cre08.g385500.t2.1 and Cre06.g270350.t1.1) or (Cre03.g194700.t1.1 and Cre12.g552200.t1.2 and Cre03.g207713.t1.1 and Cre08.g385500.t2.1 and Cre06.g270350.t1.1) or (Cre03.g194700.t1.1 and Cre07.g336950.t1.1 and Cre11.g476650.t1.1 and Cre08.g362450.t1.2 and Cre06.g270350.t1.1) or (Cre03.g194700.t1.1 and Cre12.g552200.t1.2 and Cre11.g476650.t1.1 and Cre08.g362450.t1.2 and Cre06.g270350.t1.1) or (Cre03.g194700.t1.1 and Cre07.g336950.t1.1 and Cre03.g207713.t1.1 and Cre08.g362450.t1.2 and Cre06.g270350.t1.1) or (Cre03.g194700.t1.1 and Cre12.g552200.t1.2 and Cre03.g207713.t1.1 and Cre08.g362450.t1.2 and Cre06.g270350.t1.1) or (Cre03.g194700.t1.1 and Cre07.g336950.t1.1 and Cre11.g476650.t1.1 and Cre08.g384750.t1.1 and Cre06.g270350.t1.1) or (Cre03.g194700.t1.1 and Cre12.g552200.t1.2 and Cre11.g476650.t1.1 and Cre08.g384750.t1.1 and Cre06.g270350.t1.1) or (Cre03.g194700.t1.1 and Cre07.g336950.t1.1 and Cre03.g207713.t1.1 and Cre08.g384750.t1.1 and Cre06.g270350.t1.1) or (Cre03.g194700.t1.1 and Cre12.g552200.t1.2 and Cre03.g207713.t1.1 and Cre08.g384750.t1.1 and Cre06.g270350.t1.1) or (Cre03.g194700.t1.1 and Cre07.g336950.t1.1 and Cre11.g476650.t1.1 and Cre08.g385500.t1.2 and Cre01.g044100.t1.2) or (Cre03.g194700.t1.1 and Cre12.g552200.t1.2 and Cre11.g476650.t1.1 and Cre08.g385500.t1.2 and Cre01.g044100.t1.2) or (Cre03.g194700.t1.1 and Cre07.g336950.t1.1 and Cre03.g207713.t1.1 and Cre08.g385500.t1.2 and Cre01.g044100.t1.2) or (Cre03.g194700.t1.1 and Cre12.g552200.t1.2 and Cre03.g207713.t1.1 and Cre08.g385500.t1.2 and Cre01.g044100.t1.2) or (Cre03.g194700.t1.1 and Cre07.g336950.t1.1 and Cre11.g476650.t1.1 and Cre08.g385500.t2.1 and Cre01.g044100.t1.2) or (Cre03.g194700.t1.1 and Cre12.g552200.t1.2 and Cre11.g476650.t1.1 and Cre08.g385500.t2.1 and Cre01.g044100.t1.2) or (Cre03.g194700.t1.1 and Cre07.g336950.t1.1 and Cre03.g207713.t1.1 and Cre08.g385500.t2.1 and Cre01.g044100.t1.2) or (Cre03.g194700.t1.1 and Cre12.g552200.t1.2 and Cre03.g207713.t1.1 and Cre08.g385500.t2.1 and Cre01.g044100.t1.2) or (Cre03.g194700.t1.1 and Cre07.g336950.t1.1 and Cre11.g476650.t1.1 and Cre08.g362450.t1.2 and Cre01.g044100.t1.2) or (Cre03.g194700.t1.1 and Cre12.g552200.t1.2 and Cre11.g476650.t1.1 and Cre08.g362450.t1.2 and Cre01.g044100.t1.2) or (Cre03.g194700.t1.1 and Cre07.g336950.t1.1 and Cre03.g207713.t1.1 and Cre08.g362450.t1.2 and Cre01.g044100.t1.2) or (Cre03.g194700.t1.1 and Cre12.g552200.t1.2 and Cre03.g207713.t1.1 and Cre08.g362450.t1.2 and Cre01.g044100.t1.2) or (Cre03.g194700.t1.1 and Cre07.g336950.t1.1 and Cre11.g476650.t1.1 and Cre08.g384750.t1.1 and Cre01.g044100.t1.2) or (Cre03.g194700.t1.1 and Cre12.g552200.t1.2 and Cre11.g476650.t1.1 and Cre08.g384750.t1.1 and Cre01.g044100.t1.2) or (Cre03.g194700.t1.1 and Cre07.g336950.t1.1 and Cre03.g207713.t1.1 and Cre08.g384750.t1.1 and Cre01.g044100.t1.2) or (Cre03.g194700.t1.1 and Cre12.g552200.t1.2 and Cre03.g207713.t1.1 and Cre08.g384750.t1.1 and Cre01.g044100.t1.2) | -

Genes: Cre13.g567950.t1.2, Cre03.g188250.t1.2, Cre07.g331300.t1.2, Cre16.g683450.t1.2, Cre03.g194700.t1.1, Cre07.g336950.t1.1, Cre11.g476650.t1.1, Cre08.g385500.t1.2, Cre06.g307150.t1.1, Cre12.g552200.t1.2, Cre03.g207713.t1.1, Cre08.g385500.t2.1, Cre08.g362450.t1.2, Cre08.g384750.t1.1, Cre06.g270350.t1.1, Cre01.g044100.t1.2, Cre06.g289850.t1.1, Cre12.g521700.t1.2, Cre06.g270100.t1.1, Cre10.g444700.t1.1, Cre03.g185250.t1.2, Cre16.g665800.t1.2, Cre16.g663850.t1.1, Cre06.g282000.t1.1, Cre06.g282000.t2.1, Cre13.g579598.t1.1, Cre13.g579598.t2.1, Cre13.g579582.t1.1, Cre04.g215150.t1.2, Cre04.g215150.t2.1